# Starch and sucrose metabolism - Pseudoalteromonas sp. LC2018020214
KEGG pathway pslc00500
Organism: Pseudoalteromonas sp. LC2018020214 (Prokaryotes > Bacteria > other Gammaproteobacteria > Pseudoalteromonas)
Derived from the reference map by orthology, which does not show that the pathway is active here.
Class: Metabolism > Carbohydrate metabolism

[Glycogen biosynthesis, glucose-1P => glycogen/starch (module M00854, complete in this genome)]
(1) D-Glucose 1-phosphate => UDP-glucose. UTP + D-Glucose 1-phosphate <=> Diphosphate + UDP-glucose (R00289, EC 2.7.7.9). Catalysed by UTP--glucose-1-phosphate uridylyltransferase: galU (JG479_02560), galU (JG479_04295), galU (JG479_06525), galU (JG479_14250).
(2) UDP-glucose => Amylose. Reaction R00292. No gene is listed for this step.
(3) From the substrate of step 1: D-Glucose 1-phosphate => ADP-glucose. ATP + D-Glucose 1-phosphate <=> Diphosphate + ADP-glucose (R00948, EC 2.7.7.27). Catalysed by glucose-1-phosphate adenylyltransferase: glgC (JG479_17420).
(4) ADP-glucose => Amylose. ADP-glucose + Amylose <=> ADP + Amylose (R02421, EC 2.4.1.21). Catalysed by starch synthase: JG479_17415.
(5) Amylose <=> Starch (R02110, EC 2.4.1.18). Catalysed by 1,4-alpha-glucan branching enzyme: glgB (JG479_17435).

[Glycogen degradation, glycogen => glucose-6P (module M00855, complete in this genome)]
(1) Starch => D-Glucose 1-phosphate. Starch + Orthophosphate <=> Amylose + D-Glucose 1-phosphate (R02111, EC 2.4.1.1). Catalysed by glycogen phosphorylase: JG479_17425; 4-alpha-glucanotransferase: malQ (JG479_17440); pullulanase: JG479_15325.
(2) D-Glucose 1-phosphate <=> D-Glucose 6-phosphate (R08639, EC 5.4.2.2). Catalysed by phosphoglucomutase: JG479_08285.

[Further reactions]
Starch => Maltodextrin. Starch + n H2O <=> (n+1) Maltodextrin (R11261, EC 3.2.1.68). Catalysed by isoamylase: glgX (JG479_17430).
D-Glucose => D-Glucose 6-phosphate. ATP + D-Glucose <=> ADP + D-Glucose 6-phosphate (R00299, EC 2.7.1.2). Catalysed by glucokinase: glk (JG479_07060).
D-Glucose 6-phosphate <=> D-Fructose 6-phosphate (R00771, EC 5.3.1.9). Catalysed by glucose-6-phosphate isomerase: pgi (JG479_10185).
alpha,alpha-Trehalose => alpha,alpha'-Trehalose 6-phosphate. alpha,alpha-Trehalose + Protein N(pi)-phospho-L-histidine <=> alpha,alpha'-Trehalose 6-phosphate + Protein histidine (R02780, EC 2.7.1.201). Catalysed by sugar PTS system EIIA component: JG479_06920.
Cellobiose => D-Glucose. Cellobiose + H2O <=> 2 D-Glucose (R00306, EC 3.2.1.21). Catalysed by beta-glucosidase: JG479_08840, JG479_08860, JG479_09290, JG479_09430; beta-glucosidase: JG479_09300, JG479_09435.
Cellulose => Cellodextrin. Cellulose + H2O <=> Cellulose + Cellodextrin (R11307, EC 3.2.1.4). Catalysed by endoglucanase: JG479_08835, JG479_17320.
Cellodextrin => Cellobiose + D-Glucose. Cellodextrin + (n-2) H2O <=> (n-2) D-Glucose + Cellobiose (R02887, EC 3.2.1.21). Catalysed by beta-glucosidase: JG479_08840, JG479_08860, JG479_09290, JG479_09430; beta-glucosidase: JG479_09300, JG479_09435.
Cellodextrin <=> Cellobiose (R11308, EC 3.2.1.4). Catalysed by endoglucanase: JG479_08835, JG479_17320.
Starch => D-Glucose. Starch + H2O <=> D-Glucose + Starch (R01790, EC 3.2.1.3). Catalysed by glucoamylase: JG479_07045.
Starch <=> Dextrin + Maltose (R02112, EC 3.2.1.1). Catalysed by alpha-amylase: JG479_13680.
Maltose => D-Glucose. Maltose + H2O <=> 2 D-Glucose (R00028, EC 3.2.1.20). Catalysed by alpha-glucosidase: JG479_07015, JG479_15405.
Maltose => Maltose 6'-phosphate. Protein N(pi)-phospho-L-histidine + Maltose <=> Protein histidine + Maltose 6'-phosphate (R04111, EC 2.7.1.208). Catalysed by sugar PTS system EIIA component: JG479_06920.
Maltose => D-Glucose + Amylose. Amylose + n D-Glucose <=> n Maltose (R05196, EC 2.4.1.25). Catalysed by 4-alpha-glucanotransferase: malQ.
Dextrin => D-Glucose. Dextrin + H2O <=> D-Glucose + Dextrin (R01791, EC 3.2.1.3). Catalysed by glucoamylase: JG479_07045.
Maltodextrin => Maltose. Maltodextrin + H2O <=> Maltose (R11262, EC 3.2.1.1). Catalysed by alpha-amylase: JG479_13680.
Sucrose => D-Glucose + D-Fructose. Sucrose + H2O <=> D-Fructose + D-Glucose (R00801, EC 3.2.1.20). Catalysed by alpha-glucosidase: JG479_07015, JG479_15405.
D-Fructose => D-Fructose 6-phosphate. ATP + D-Fructose <=> ADP + D-Fructose 6-phosphate (R00760, EC 2.7.1.4). Catalysed by fructokinase: JG479_14200, JG479_18725, JG479_18775.
Sucrose <=> D-Fructose + D-Glucose 1-phosphate. Sucrose + Orthophosphate <=> D-Fructose + D-Glucose 1-phosphate (R00803, EC 2.4.1.7). Catalysed by sucrose phosphorylase: JG479_17655, JG479_18710.
UDP-glucose => Cellulose. UDP-glucose + Cellulose <=> UDP + Cellulose (R02889, EC 2.4.1.12). Catalysed by cellulose synthase (UDP-forming): bcsA (JG479_11695).
beta-D-Glucoside => D-Glucose. beta-D-Glucoside + H2O <=> D-Glucose + ROH (R03527, EC 3.2.1.21). Catalysed by beta-glucosidase: JG479_08840, JG479_08860, JG479_09290, JG479_09430; beta-glucosidase: JG479_09300, JG479_09435.

[Modules complete in this genome]
Glycogen degradation, glycogen => glucose-6P (M00855)
Glycogen biosynthesis, glucose-1P => glycogen/starch (M00854)
